A KEGG organism pathway
Organism: Chlamydia trachomatis RC-J/943 (Prokaryotes > Bacteria > Chlamydiota > Chlamydia)
Genes are placed on KEGG's reference pathway by orthology. The organism may not use every step.

Reactions
* 4-Hydroxybenzoate + all-trans-Polyprenyl diphosphate => 4-Hydroxy-3-polyprenylbenzoate. all-trans-Polyprenyl diphosphate + 4-Hydroxybenzoate <=> 4-Hydroxy-3-polyprenylbenzoate + Diphosphate (R05000, EC 2.5.1.39). Catalysed by 4-hydroxybenzoate polyprenyltransferase: ubiA (CTRC943_01120).
* 2-Methoxy-6-all-trans-polyprenyl-1,4-benzoquinol => 5-Methoxy-2-methyl-3-(all-trans-polyprenyl)benzene-1,4-diol. S-Adenosyl-L-methionine + 2-Methoxy-6-all-trans-polyprenyl-1,4-benzoquinol <=> S-Adenosyl-L-homocysteine + 5-Methoxy-2-methyl-3-(all-trans-polyprenyl)benzene-1,4-diol (R09737, EC 2.1.1.201). Catalysed by demethylmenaquinone methyltransferase / 2-methoxy-6-polyprenyl-1,4-benzoquinol methylase: ubiE (CTRC943_02225).
* Demethylmenaquinol => Menaquinol. Demethylmenaquinol + S-Adenosyl-L-methionine <=> Menaquinol + S-Adenosyl-L-homocysteine (R09736, EC 2.1.1.163). Catalysed by demethylmenaquinone methyltransferase / 2-methoxy-6-polyprenyl-1,4-benzoquinol methylase: ubiE.
* 4-Hydroxy-3-polyprenylbenzoate => 2-Polyprenylphenol. 2-Polyprenylphenol + CO2 <=> 4-Hydroxy-3-polyprenylbenzoate (R04985, EC 4.1.1.98). Catalysed by flavin prenyltransferase: CTRC943_01125.
* 3-[(1-Carboxyvinyl)oxy]benzoate => 6-Amino-6-deoxyfutalosine. S-Adenosyl-L-methionine + 3-[(1-Carboxyvinyl)oxy]benzoate + H2O <=> 6-Amino-6-deoxyfutalosine + L-Methionine + HCO3- (R10667, EC 2.5.1.120). Catalysed by aminodeoxyfutalosine synthase: CTRC943_02215.
* Dehypoxanthine futalosine => Cyclic dehypoxanthine futalosine. Dehypoxanthine futalosine + S-Adenosyl-L-methionine <=> Cyclic dehypoxanthine futalosine + 5'-Deoxyadenosine + L-Methionine (R08588, EC 1.21.98.1). Catalysed by cyclic dehypoxanthinyl futalosine synthase: CTRC943_04060.
* 2-Polyprenyl-6-methoxy-1,4-benzoquinone + S-Adenosyl-L-methionine <=> 2-Polyprenyl-3-methyl-6-methoxy-1,4-benzoquinone + S-Adenosyl-L-homocysteine (R08774). Catalysed by demethylmenaquinone methyltransferase / 2-methoxy-6-polyprenyl-1,4-benzoquinol methylase: ubiE.

The pathway described above: Ubiquinone and other terpenoid-quinone biosynthesis - Chlamydia trachomatis RC-J/943
KEGG pathway ctcj00130
Class: Metabolism > Metabolism of cofactors and vitamins
